SRR9274568.asm1 (Gibbons-Lab/2021_microbiome_course_data): Purine metabolism (De novo)
Organism: an organism or community that the file does not name
3 reactions and 4 genes.
The model file names no subsystems; reactions are grouped by the subsystem or pathway that their identifiers have in BiGG, VMH, KEGG or MetaCyc, so a group may be only a fragment of its pathway.

1. Phosphoribosylamine---glycine ligase (PPRGL), EC 6.3.4.13
   ATP + Glycine + 5-Phospho-beta-D-ribosylamine <=> ADP + N1-(5-Phospho-D-ribosyl)glycinamide + H+ + Phosphate  (cytosol)
   Genes: k141_25_538

2. Phosphoribosylformylglycinamidine cyclo-ligase (PRFGCL), EC 6.3.3.1
   ATP + 2-(Formamido)-N1-(5-phospho-D-ribosyl)acetamidine => ADP + 5-amino-1-(5-phospho-D-ribosyl)imidazole + Phosphate + H+  (cytosol)
   Genes: k141_25_539

3. Phosphoribosylaminoimidazole carboxylase  ATP dependent (AIRC1)
   5-amino-1-(5-phospho-D-ribosyl)imidazole + ATP + CO2 + H2O => 5-amino-1-(5-phospho-D-ribosyl)imidazole-4-carboxylate + ADP + 2 H+ + Phosphate  (cytosol)
   Genes: k141_25_534 and k141_25_535